One subsystem of bin_41 (msysbio/microbetag), a genome-scale metabolic model of an organism or community that the file does not name: 5 reactions and 7 genes.
The model file names no subsystems; reactions are grouped by the subsystem or pathway that their identifiers have in BiGG, VMH, KEGG or MetaCyc, so a group may be only a fragment of its pathway.

1. L-glutamate:coenzyme F420-0 ligase (GDP-forming), EC 6.3.2.31
   10-[(2S,3S,4R)-5-{[(1S)-1-carboxylatoethyl phosphonato]oxy}-2,3,4-trihydroxypentyl]-8-hydroxy- 2,4-dioxo-2H,3H,4H,10H-pyrimido[4,5-b]quinolin-3-ide + L-Glutamate + GTP → Coenzyme F420-1 + Phosphate + GDP + H+  (cytosol)
   Genes: bin_41.peg.3401

2. L-glutamate:coenzyme F420-1 ligase (GDP-forming), EC 6.3.2.34
   L-Glutamate + GTP + Coenzyme F420-1 → Coenzyme F420 + Phosphate + GDP + H+  (cytosol)
   Genes: bin_41.peg.3401

3. S-(hydroxymethyl)glutathione synthase, EC 4.4.1.22
   GSH + Formaldehyde ⇌ S-(Hydroxymethyl)glutathione  (cytosol)

4. ATP:D-fructose-6-phosphate 1-phosphotransferase, EC 2.7.1.11
   D-fructose-6-phosphate + ATP → D-fructose-1,6-bisphosphate + ADP + H+  (cytosol)
   Genes: bin_41.peg.3280 or bin_41.peg.6905 or bin_41.peg.4988 or bin_41.peg.7268

5. D-Fructose-1,6-bisphosphate 1-phosphohydrolase, EC 3.1.3.11
   H2O + D-fructose-1,6-bisphosphate → Phosphate + D-fructose-6-phosphate  (cytosol)
   Genes: bin_41.peg.4654 or bin_41.peg.2675

Genes: bin_41.peg.3280, bin_41.peg.6905, bin_41.peg.4988, bin_41.peg.7268, bin_41.peg.4654, bin_41.peg.2675, bin_41.peg.3401

Subsystem: Methane metabolism